One subsystem of Model Exported from COBRA Toolbox (duartetorreserick/Genome-scale_metabolic_reconstruction), a genome-scale metabolic model of an organism or community that the file does not name: 5 reactions and 8 genes.
The model file names no subsystems; reactions are grouped by the subsystem or pathway that their identifiers have in BiGG, VMH, KEGG or MetaCyc, so a group may be only a fragment of its pathway.

reaction | equation | compartment | EC | gene rule | PMID
3,4-Dihydroxy-2-butanone 4-phosphate synthase | D-ribulose 5-phosphate → H+ + formate + 1-deoxy-L-glycero-tetrulose 4-phosphate | cytosol | 4.1.99.12 | G_PHVUL.006G204200 [PHVUL.006G204200] or G_PHVUL.002G260600 [PHVUL.002G260600] | -
6,7-Dimethyl-8-(1-D-ribityl)lumazine:6,7-dimethyl-8-(1-D-ribityl) | 1-deoxy-L-glycero-tetrulose 4-phosphate + 5-amino-6-(D-ribitylamino)uracil → H+ + 2 H2O + phosphate + 6,7-dimethyl-8-(1-D-ribityl)lumazine | cytosol | 2.5.1.78 | G_PHVUL.002G189800 [PHVUL.002G189800] | -
6,7-Dimethyl-8-(1-D-ribityl)lumazine:6,7-dimethyl-8-(1-D-ribityl) | H+ + 2 6,7-dimethyl-8-(1-D-ribityl)lumazine → 5-amino-6-(D-ribitylamino)uracil + riboflavin | cytosol | 2.5.1.9 | G_PHVUL.011G114100 [PHVUL.011G114100] | -
ATP:FMN adenylyltransferase | H+ + ATP + FMN → diphosphate + FAD | cytosol | 2.7.7.2 | G_PHVUL.007G014500 [PHVUL.007G014500] or G_PHVUL.001G179700 [PHVUL.001G179700] | -
pyrimidine phosphatase | H2O + 5-amino-6-(5-phospho-D-ribitylamino)uracil → phosphate + 5-amino-6-(D-ribitylamino)uracil | cytosol | 3.1.3.104 | G_PHVUL.001G248900 [PHVUL.001G248900] or G_PHVUL.002G289300 [PHVUL.002G289300] | -

Subsystem: flavin biosynthesis II (archaea)